1263027.0 (lanl/friendlyNets), a genome-scale metabolic model of Firmicutes bacterium CAG:534: subsystems with one or two reactions
The model file names no subsystems; reactions are grouped by the subsystem or pathway that their identifiers have in BiGG, VMH, KEGG or MetaCyc, so a group may be only a fragment of its pathway.

- NADP + (S)-3-Hydroxybutyryl-CoA <=> NADPH + Acetoacetyl-CoA + H+ in the cytosol. (S)-3-Hydroxybutanoyl-CoA:NADP+ oxidoreductase (EC 1.1.1.157), encoded by CDD46969.1.
Subsystem: Benzoate degradation

- L-Lysine + H+ => Cadaverine + CO2 in the cytosol. L-lysine carboxy-lyase (cadaverine-forming) (EC 4.1.1.18), encoded by CDD48773.1.
- 2-Oxo-6-aminocaproate => delta1-Piperideine-2-carboxylate + H2O + H+ in the cytosol. 6-Amino-2-oxohexanoate cyclation, no gene assigned.
Subsystem: Lysine degradation

- D-Arabinose <=> D-Ribulose in the cytosol. D-arabinose aldose-ketose-isomerase (EC 5.3.1.3), encoded by CDD46343.1 or CDD46344.1.
Subsystem: D-arabinose degradation II

- ATP + Acetate <=> Acetylphosphate + ADP in the cytosol. ATP:acetate phosphotransferase (EC 2.7.2.1, 2.7.2.15), encoded by CDD47311.1 or CDD46853.1.
- Phosphate + Acetyl-CoA <=> CoA + Acetylphosphate in the cytosol. acetyl-CoA:phosphate acetyltransferase (EC 2.3.1.8), encoded by CDD47310.1 or CDD47309.1.
Subsystem: Taurine and hypotaurine metabolism

- 2 Acetyl-CoA <=> CoA + Acetoacetyl-CoA in the cytosol. Acetyl-CoA:acetyl-CoA C-acetyltransferase (EC 2.3.1.9), encoded by CDD46971.1 or CDD46954.1 or CDD46971.1 or CDD46954.1.
Subsystem: Fatty Acid Degradation

- UDP-N-acetyl-D-mannosamine + Undecaprenyl diphospho N-acetyl-glucosamine <=> N-Acetyl-beta-D-mannosaminyl-1,4-N-acetyl-D- glucosaminyldiphosphoundecaprenol + UDP in the cytosol. UDP-N-acetyl-D-mannosamine:N-acetyl-beta-D-glucosaminyldiphosphoundecaprenol beta-1,4-N-acetylmannosaminyltransferase (EC 2.4.1.187), encoded by CDD46492.1.
Subsystem: poly(ribitol phosphate) wall teichoic acid biosynthesis I (B. subtilis)

- L-Aspartate4-semialdehyde + Pyruvate => Dihydrodipicolinate + 2 H2O + H+ in the cytosol. L-Aspartate-4-semialdehyde hydro-lyase (adding pyruvate and cyclizing) (EC 4.2.1.52), encoded by CDD48087.1.
Subsystem: L-lysine biosynthesis I

- strcoa + Glycerol-3-phosphate => CoA + 1-octadecanoyl-sn-glycerol 3-phosphate in the cytosol. acyl-CoA:sn-glycerol-3-phosphate 1-O-acyltransferase (EC 2.3.1.15), encoded by CDD46617.1.
Subsystem: superpathway of phospholipid biosynthesis I (bacteria)

- Riboflavin + ATP => FMN + ADP + H+ in the cytosol. ATP:riboflavin 5'-phosphotransferase (EC 2.7.1.26), encoded by CDD47145.1.
- ATP + FMN => FAD + PPi in the cytosol. ATP:FMN adenylyltransferase (EC 2.7.7.2), encoded by CDD47145.1.
Subsystem: Riboflavin metabolism

- Sedoheptulose 1,7-bisphosphate <=> D-Erythrose4-phosphate + Glycerone-phosphate in the cytosol. Sedoheptulose 1,7-bisphosphate D-glyceraldehyde-3-phosphate-lyase (EC 4.1.2.-, 4.1.2.13), encoded by CDD46329.1.
- D-fructose-6-phosphate + Glyceraldehyde3-phosphate <=> D-Xylulose5-phosphate + D-Erythrose4-phosphate in the cytosol. D-Fructose 6-phosphate:D-glyceraldehyde-3-phosphate glycolaldehyde transferase (EC 2.2.1.1), encoded by CDD46816.1 or CDD46817.1.
Subsystem: Carbon fixation in photosynthetic organisms

- O2 + H2O2 => 2 O2- + 2 H+ in the cytosol. Superoxide:superoxide oxidoreductase (EC 1.15.1.1), encoded by CDD48522.1.
Subsystem: superoxide radicals degradation

- Farnesyldiphosphate + Isopentenyldiphosphate => trans,trans,cis-Geranylgeranyl diphosphate + PPi + H+ in the cytosol. Farnesyl diphosphate:Isopentenyl diphosphate farnesyl cistransferase (EC 2.5.1.-), encoded by CDD47729.1.
Subsystem: rubber biosynthesis

- Glycerone + Phosphoenolpyruvate <=> Pyruvate + Glycerone-phosphate in the cytosol. Phosphoenolpyruvate:glycerone phosphotransferase (EC 2.7.1.121), encoded by CDD48857.1 or CDD46327.1.
Subsystem: glycerol degradation V

- H2O + Cys-Gly <=> Glycine + L-Cysteine in the cytosol. L-cysteinylglycine dipeptidase (EC 3.4.11.1, 3.4.11.2, 3.4.11.23), encoded by CDD46814.1 or CDD48715.1.
Subsystem: Glutathione metabolism

- ADP [cytosol] + Phosphate [cytosol] + 4 H+ [extracellular space] <=> H2O [cytosol] + ATP [cytosol] + 3 H+ [cytosol]. F(1)-ATPase (EC 3.6.3.14, 7.1.2.2), encoded by CDD47983.1 or CDD47985.1 or (CDD47989.1 and CDD47995.1 and CDD47993.1 and CDD47996.1 and CDD47991.1).
Subsystem: ATP biosynthesis

- Thiamin + ATP => TPP + AMP + H+ in the cytosol. ATP:thiamine diphosphotransferase (EC 2.7.6.2), encoded by CDD45866.1.
- Pyruvate + H+ + Glyceraldehyde3-phosphate => CO2 + 1-deoxy-D-xylulose5-phosphate in the cytosol. 1-Deoxy-D-xylulose-5-phosphate pyruvate-lyase (carboxylating) (EC 2.2.1.7), encoded by CDD47170.1.
Subsystem: Thiamine metabolism

- D-Lactate + Ubiquinone-8 => Pyruvate + Ubiquinol-8 in the cytosol. D-lactate dehydrogenase (EC 1.1.-.-, 1.1.2.4, 1.1.5.-), encoded by CDD46668.1.
Subsystem: superpathway of methylglyoxal degradation

- 3-phosphoadenylylsulfate + trdrd => Adenosine 3-5-bisphosphate + H+ + Sulfite + trdox in the cytosol. adenosine 3',5'-bisphosphate,sulfite:oxidized-thioredoxin oxidoreductase (3'-phosphoadenosine-5'-phosphosulfate -forming) (EC 1.8.4.8), encoded by CDD48385.1.
- 2 Cytochrome c3+ + H2S => H+ + S + 2 Cytochrome c2+ in the cytosol. hydrogen-sulfide:flavocytochrome c oxidoreductase (EC 1.8.2.3), no gene assigned.
Subsystem: Sulfur metabolism

- ATP + Glycerol => ADP + H+ + Glycerol-3-phosphate in the cytosol. ATP:glycerol 3-phosphotransferase (EC 2.7.1.30), encoded by CDD46811.1.
- NAD + Glycerol <=> NADH + H+ + D-Glyceraldehyde in the cytosol. Glycerol:NAD+ oxidoreductase (EC 1.1.1.-, 1.1.1.1, 1.1.1.21), encoded by CDD47478.1.
Subsystem: Glycerolipid metabolism

- Phosphate + Butyryl-CoA <=> Butanoylphosphate + CoA in the cytosol. butanoyl-CoA:phosphate butanoyltransferase (EC 2.3.1.19), encoded by CDD48183.1.
Subsystem: Butanoate metabolism

- 4-Nitrophenyl phosphate + H2O => PNP + Phosphate in the cytosol. 4-Nitrophenyl phosphate phosphohydrolase (EC 3.1.3.1, 3.1.3.2, 3.1.3.41), encoded by CDD45935.1.
Subsystem: Aminobenzoate degradation

- Decanoate + ATP + ACP => Decanoyl-ACP + PPi + AMP + H+ in the cytosol. acyl-[acyl-carrier-protein] synthetase  (n-C10:0) (EC 6.2.1.20), encoded by CDD47315.1.
Subsystem: 9-decynoate biosynthesis

- ATP + Sedoheptulose7-phosphate => ADP + H+ + Sedoheptulose 1,7-bisphosphate in the cytosol. ATP:Sedoheptulose 7-phosphate 1-phosphotransferase (EC 2.7.1.11), encoded by CDD48882.1 or CDD49141.1.
Subsystem: sedoheptulose bisphosphate bypass

- dTDP-4-amino-4,6-dideoxy-D-galactose + 2-Oxoglutarate <=> L-Glutamate + dTDP-4-oxo-6-deoxy-D-glucose in the cytosol. dTDP-4-amino-4,6-dideoxy-D-galactose:2-oxoglutarate aminotransferase (EC 2.6.1.-, 2.6.1.33, 2.6.1.59), encoded by CDD46450.1.
- UDP-N-acetylglucosamine + Undecaprenylphosphate => UMP + Undecaprenyl diphospho N-acetyl-glucosamine in the cytosol. UDP-N-acetyl-D-glucosamine:undecaprenyl-phosphate N-acetyl-D-glucosamine phosphotransferase (EC 2.7.8.33), no gene assigned.
Subsystem: enterobacterial common antigen biosynthesis

- 5-Methylthioadenosine + H2O + H+ => 5'-Deoxy-5'-methylthioinosine + NH3 in the cytosol. S-methyl-5'-thioadenosine amidohydrolase (EC 3.5.4.31), encoded by CDD47371.1 or CDD46868.1 or CDD47371.1 or CDD46868.1.
Subsystem: S-methyl-5'-thioadenosine degradation III

- Oxidized-flavodoxins + H2O + 1-Hydroxy-2-methyl-2-butenyl 4-diphosphate <=> Reduced-flavodoxins + 2 H+ + 2-C-methyl-D-erythritol2-4-cyclodiphosphate in the cytosol. rxn43581_c0 (EC 1.17.7.3), encoded by CDD47735.1.
Subsystem: methylerythritol phosphate pathway I

- Phosphate + Maltotetraose => Glucose-1-phosphate + Amylotriose in the cytosol. maltodextrin phosphorylase (EC 2.4.1.1), encoded by CDD49068.1 or CDD46373.1.
Subsystem: glycogen degradation I

- Carbamate + 2 H+ => CO2 + NH3 in the cytosol. carbamate hydro-lyase (EC 3.5.1.110, 4.2.1.104), no gene assigned.
- Cytochrome c2+ + 2 H+ + Nitrite => Cytochrome c3+ + NO + H2O in the cytosol. nitric-oxide:ferricytochrome-c oxidoreductase (EC 1.7.2.1), no gene assigned.
Subsystem: Nitrogen metabolism

- 2-Amino-3-carboxymuconate semialdehyde => Quinolinate + H2O in the cytosol. rxn02989, no gene assigned.
Subsystem: Tryptophan metabolism

- H2O2 + 2-Oxo-6-aminocaproate => 5-Aminopentanoate + H2O + CO2 in the cytosol. RXN-8243, no gene assigned.
Subsystem: L-lysine degradation VII

- UDP + Trehalose 6-phosphate => UDP-glucose + D-glucose-6-phosphate in the cytosol. UDPglucose:D-glucose-6-phosphate 1-alpha-D-glucosyltransferase (EC 2.4.1.15), no gene assigned.
Subsystem: trehalose biosynthesis I

- L-Glutamine + ribose-5-phosphate + Glyceraldehyde3-phosphate => 3 H2O + Phosphate + Pyridoxal phosphate + L-Glutamate + H+ in the cytosol. pyridoxal 5'-phosphate synthase (glutamine hydrolyzing) (EC 4.3.3.6), no gene assigned.
Subsystem: pyridoxal 5'-phosphate biosynthesis II

- Pyruvate + L-Tyrosine => L-Alanine + p-hydroxyphenylpyruvate in the cytosol. L-tyrosine:pyruvate aminotransferase (EC 2.6.1.58), no gene assigned.
Subsystem: Tyrosine metabolism

- Phosphate + Oxaloacetate => Phosphoenolpyruvate + H2CO3 in the cytosol. phosphate:oxaloacetate carboxy-lyase (phosphorylating) (EC 4.1.1.31), no gene assigned.
Subsystem: mixed acid fermentation

- Dehydroalanine => 2-iminiopropanoate in the cytosol. rxn41492_c0, no gene assigned.
- H2O + 2-iminiopropanoate => NH3 + Pyruvate in the cytosol. rxn44493_c0, no gene assigned.
Subsystem: L-methionine biosynthesis I

- L-Cysteine => H+ + H2S + Dehydroalanine in the cytosol. rxn47875_c0, no gene assigned.
Subsystem: L-cysteine degradation II